EMBL GEMs Phaeobacter gallaeciensis JL2886: Cysteine Metabolism
Organism: Phaeobacter gallaeciensis JL2886
10 reactions and 15 genes.
The model file names no subsystems; reactions are grouped by the subsystem or pathway that their identifiers have in BiGG, VMH, KEGG or MetaCyc, so a group may be only a fragment of its pathway.

1. Alanyl aminopeptidase (cys-gly), EC 3.4.13.18
   Cys-Gly + H2O => L-Cysteine + Glycine  (cytosol)
   Genes: WP_065271625.1 or WP_065273280.1 or WP_065273790.1

2. Cysteine Desulfhydrase, EC 4.4.1.8
   L-Cysteine + H2O => Hydrogen sulfide + Ammonium + Pyruvate  (cytosol)
   Genes: WP_065270277.1

3. Cysteine synthase, EC 2.5.1.65
   O-Acetyl-L-serine + Hydrogen sulfide => Acetate + L-Cysteine + H+  (cytosol)
   Genes: WP_065272991.1 or WP_065273405.1

4. Sulfate adenyltransferase, EC 2.7.7.4
   ATP + GTP + H2O + Sulfate => Adenosine 5'-phosphosulfate + GDP + Phosphate + Diphosphate  (cytosol)
   Genes: WP_065271478.1

5. Adenylyl-sulfate kinase, EC 2.7.1.25
   Adenosine 5'-phosphosulfate + ATP => ADP + H+ + 3'-Phosphoadenylyl sulfate  (cytosol)

6. Phosphoadenylyl-sulfate reductase (thioredoxin), EC 1.8.4.8
   3'-Phosphoadenylyl sulfate + Reduced thioredoxin => 2 H+ + Adenosine 3',5'-bisphosphate + Sulfite + Oxidized thioredoxin  (cytosol)
   Genes: WP_065272019.1 or WP_065272779.1 or WP_065273194.1

7. 3',5'-bisphosphate nucleotidase, EC 3.1.3.7
   H2O + Adenosine 3',5'-bisphosphate => AMP + Phosphate  (cytosol)
   Genes: WP_065272093.1 or WP_065273164.1

8. Phosphoadenylyl-sulfate reductase (glutaredoxin), EC 1.8.4.8
   Glutaredoxin (reduced) + 3'-Phosphoadenylyl sulfate => Glutaredoxin (oxidized) + 2 H+ + Adenosine 3',5'-bisphosphate + Sulfite  (cytosol)
   Genes: WP_065273656.1

9. Serine O-acetyltransferase, EC 2.3.1.30
   Acetyl-CoA + L-Serine <=> O-Acetyl-L-serine + CoA  (cytosol)
   Genes: WP_065270400.1

10. O-acetyl-L-serine sulfhydrylase, EC 2.5.1.47
   O-Acetyl-L-serine + Thiosulfate => Acetate + S-Sulfo-L-cysteine  (cytosol)
   Genes: WP_065272141.1

Genes: WP_065271625.1, WP_065273280.1, WP_065273790.1, WP_065272093.1, WP_065273164.1, WP_065270277.1, WP_065272991.1, WP_065273405.1, WP_065272019.1, WP_065272779.1, WP_065273194.1, WP_065273656.1, WP_065271478.1, WP_065270400.1, WP_065272141.1